Zea_mays_SEED_model (pascalschlaepferprivate/fba_model_tests): Valine, leucine and isoleucine degradation
Organism: Zea mays
9 reactions.
The model file names no subsystems; reactions are grouped by the subsystem or pathway that their identifiers have in BiGG, VMH, KEGG or MetaCyc, so a group may be only a fragment of its pathway.

- 2-Oxoglutarate + L-Isoleucine ⇌ L-Glutamate + 3MOP in the cytosol_0. Isoleucine transaminase (EC 2.6.1.42), encoded by unknown gene.
- 2-Oxoglutarate + L-Leucine ⇌ L-Glutamate + 4MOP in the cytosol_0. branched chain amino acid transaminase (EC 2.6.1.42, 2.6.1.6, 2.6.1.67), encoded by unknown gene.
- 2-Oxoglutarate + L-Valine ⇌ L-Glutamate + 3-Methyl-2-oxobutanoate in the cytosol_0. Valine transaminase (EC 2.6.1.42, 2.6.1.6), encoded by unknown gene.
- 2-Oxoglutarate + L-Isoleucine ⇌ L-Glutamate + 3MOP in the stroma_0. Isoleucine transaminase d0 (EC 2.6.1.42), encoded by unknown gene.
- 2-Oxoglutarate + L-Leucine ⇌ L-Glutamate + 4MOP in the stroma_0. branched chain amino acid transaminase d0 (EC 2.6.1.42, 2.6.1.6, 2.6.1.67), encoded by unknown gene.
- 2-Oxoglutarate + L-Valine ⇌ L-Glutamate + 3-Methyl-2-oxobutanoate in the stroma_0. Valine transaminase d0 (EC 2.6.1.42, 2.6.1.6), encoded by unknown gene.
- 2-Oxoglutarate + L-Isoleucine ⇌ L-Glutamate + 3MOP in the mitochondria_0. Isoleucine transaminase m0 (EC 2.6.1.42), encoded by unknown gene.
- 2-Oxoglutarate + L-Leucine ⇌ L-Glutamate + 4MOP in the mitochondria_0. branched chain amino acid transaminase m0 (EC 2.6.1.42, 2.6.1.6, 2.6.1.67), encoded by unknown gene.
- 2-Oxoglutarate + L-Valine ⇌ L-Glutamate + 3-Methyl-2-oxobutanoate in the mitochondria_0. Valine transaminase m0 (EC 2.6.1.42, 2.6.1.6), encoded by unknown gene.